# Cardiolipin Biosynthesis CL(14:0/20:3(11Z,14Z,17Z)/18:0/16:0) (SMP0201901, PW203594)

Organism: Homo sapiens
Category: Metabolic

## Summary
Cardiolipin (CL) is an important component of the inner mitochondrial membrane where it constitutes about 20% of the total lipid composition. It is essential for the optimal function of numerous enzymes that are involved in mitochondrial energy metabolism (Wikipedia). Cardiolipin biosynthesis occurs mainly in the mitochondria, but there also exists an alternative synthesis route for CDP-diacylglycerol that takes place in the endoplasmic reticulum. This second route may supplement this pathway. All membrane-localized enzymes are coloured dark green in the image. First, dihydroxyacetone phosphate (or glycerone phosphate) from glycolysis is used by the cytosolic enzyme glycerol-3-phosphate dehydrogenase [NAD(+)] to synthesize sn-glycerol 3-phosphate. Second, the mitochondrial outer membrane enzyme glycerol-3-phosphate acyltransferase esterifies an acyl-group to the sn-1 position of sn-glycerol 3-phosphate to form 1-acyl-sn-glycerol 3-phosphate (lysophosphatidic acid or LPA). Third, the enzyme 1-acyl-sn-glycerol-3-phosphate acyltransferase converts LPA into phosphatidic acid (PA or 1,2-diacyl-sn-glycerol 3-phosphate) by esterifying an acyl-group to the sn-2 position of the glycerol backbone. PA is then transferred to the inner mitochondrial membrane to continue cardiolipin synthesis. Fourth, magnesium-dependent phosphatidate cytidylyltransferase catalyzes the conversion of PA into CDP-diacylglycerol. Fifth, CDP-diacylglycerol--glycerol-3-phosphate 3-phosphatidyltransferase synthesizes phosphatidylglycerophosphate (PGP). Sixth, phosphatidylglycerophosphatase and protein-tyrosine phosphatase dephosphorylates PGP to form phosphatidylglycerol (PG). Last, cardiolipin synthase catalyzes the synthesis of cardiolipin by transferring a phosphatidyl group from a second CDP-diacylglycerol to PG. It requires a divalent metal cation cofactor.

## Reactions among these elements
1. Dihydroxyacetone phosphate + NADH => Glycerol 3-phosphate + NAD; enzyme: Glycerol-3-phosphate dehydrogenase [NAD(+)], cytoplasmic (GPD1)
2. Tetradecanoyl-CoA  + Glycerol 3-phosphate => Coenzyme A + LysoPA(14:0/0:0); enzyme: Glycerol-3-phosphate acyltransferase (GPAM), glycerol-3-phosphate acyltransferase

## Proteins
Glycerol-3-phosphate dehydrogenase [NAD(+)], cytoplasmic (GPD1, P21695); 1-Acyl-sn-glycerol-3-phosphate acyltransferase epsilon (AGPAT5, Q9NUQ2); Phosphatidate cytidylyltransferase 2 (CDS2, O95674); CDP-diacylglycerol--glycerol-3-phosphate 3-phosphatidyltransferase, mitochondrial (PGS1, Q32NB8); Phosphatidylglycerophosphatase and protein-tyrosine phosphatase 1 (PTPMT1, Q8WUK0); Cardiolipin synthase (CRLS1, Q9UJA2); Glycerol-3-phosphate acyltransferase

## Genes in the diagram
GPAM

## Metabolites
CDP-DG(18:0/16:0); Coenzyme A; Cytidine monophosphate; Cytidine triphosphate; Dihydroxyacetone phosphate; Eicosatrienoyl-CoA; Glycerol 3-phosphate; Hydrogen Ion; LysoPA(14:0/0:0); NAD; NADH; PG(16:0/16:0); Phosphate; Pyrophosphate; Tetradecanoyl-CoA ; Water

## References
PMID 16678169, PMID 21173190, PMID 22409430, PMID 16460752, PMID 24549054, PMID 7772607, PMID 14702039, PMID 17974005